KBase model GCF_001941345.1: Nicotinate and nicotinamide metabolism
Organism: Corynebacterium stationis
12 reactions and 10 genes.
The model file names no subsystems; reactions are grouped by the subsystem or pathway that their identifiers have in BiGG, VMH, KEGG or MetaCyc, so a group may be only a fragment of its pathway.

- H2O + Nicotinamide ribonucleotide => Phosphate + N-Ribosylnicotinamide in the cytosol. Nicotinamide ribonucleotide phosphohydrolase (EC 3.1.3.5), encoded by CSTAT_RS06080.
- NAD + L-Aspartate => NADH + 2 H+ + Iminoaspartate in the cytosol. L-aspartate:NAD+ oxidoreductase (deaminating) (EC 1.4.1.21), encoded by CSTAT_RS08585.
- Glycerone-phosphate + Iminoaspartate => 2 H2O + Phosphate + Quinolinate in the cytosol. glycerone phosphate:iminosuccinate alkyltransferase (cyclizing) (EC 2.5.1.72), encoded by nadA [CSTAT_RS12185].
- H+ + PRPP + Quinolinate => CO2 + PPi + Nicotinate ribonucleotide in the cytosol. Nicotinate-nucleotide:pyrophosphate phosphoribosyltransferase (carboxylating) (EC 2.4.2.19), encoded by nadC [CSTAT_RS12175].
- H2O + Nicotinate ribonucleotide => Phosphate + Nicotinate D-ribonucleoside in the cytosol. Nicotinate D-ribonucleotide phosphohydrolase (EC 3.1.3.5), encoded by CSTAT_RS06080.
- ATP + Nicotinate ribonucleotide <=> PPi + Deamido-NAD in the cytosol. ATP:nicotinamide-nucleotide adenylyltransferase (EC 2.7.7.1, 2.7.7.18), encoded by nadD [CSTAT_RS03745].
- ATP + NH3 + Deamido-NAD => NAD + PPi + AMP + 2 H+ in the cytosol. deamido-NAD+:ammonia ligase (AMP-forming) (EC 6.3.1.5, 6.3.5.1), encoded by nadE [CSTAT_RS10715].
- PPi + Nicotinate ribonucleotide <=> PRPP + Niacin in the cytosol. Nicotinate D-ribonucleotide:diphosphate phosphoribosyltransferase (EC 2.4.2.11), encoded by CSTAT_RS10655.
- H2O + Nicotinamide => NH3 + Niacin in the cytosol. Nicotinamide amidohydrolase (EC 3.5.1.19, 3.5.1.4), encoded by CSTAT_RS04315.
- NADP + L-Aspartate => NADPH + 2 H+ + Iminoaspartate in the cytosol. L-aspartate:NADP+ oxidoreductase (deaminating) (EC 1.4.1.21), encoded by CSTAT_RS08585.
- ATP + NAD <=> NADP + ADP + H+ in the cytosol. ATP:NAD+ 2'-phosphotransferase (EC 2.7.1.23), encoded by CSTAT_RS06960.
- O2 + L-Aspartate => H2O2 + H+ + Iminoaspartate in the cytosol. L-aspartate:oxygen oxidoreductase (EC 1.4.3.16), encoded by nadB [CSTAT_RS12180].